One subsystem of Path2Models BMID000000142455, a genome-scale metabolic model of Candidatus Kinetoplastibacterium crithidii (ex Angomonas deanei ATCC 30255): 15 reactions and 11 genes.
The model assigns no subsystems; reactions are grouped by the KEGG pathway of their KEGG reaction, so a group may be only a fragment of its pathway. Arrows are two-way because the pipeline did not curate directions.

1. pyruvate:thiamin diphosphate acetaldehydetransferase (decarboxylating), EC 1.2.4.1, 2.2.1.6, 4.1.1.1
   H(+) + H(+) + pyruvate + Thiamine diphosphate <=> CO(2) + 2-Hydroxyethyl-ThPP  (intracellular)
   Genes: CKCE_0327 or CKCE_0101 or CKCE_0102 or CKCE_0179 or CKCE_0325 or CKCE_0326

2. R03270, EC 1.2.4.1
   H(+) + [Dihydrolipoyllysine-residue acetyltransferase] S-acetyldihydrolipoyllysine + Thiamine diphosphate <=> 2-Hydroxyethyl-ThPP + Enzyme N6-(lipoyl)lysine  (intracellular)
   Genes: CKCE_0327 or CKCE_0179 or CKCE_0325 or CKCE_0326

3. enzyme N6-(dihydrolipoyl)lysine:NAD+ oxidoreductase, EC 1.8.1.4
   H(+) + NADH(2-) + Enzyme N6-(lipoyl)lysine <=> dihydrolipoylprotein + NAD(+)  (intracellular)
   Genes: CKCE_0179 or CKCE_0325 or CKCE_0177 or CKCE_0178 or CKCE_0326 or CKCE_0327

4. acetyl-CoA:enzyme N6-(dihydrolipoyl)lysine S-acetyltransferase, EC 2.3.1.12
   dihydrolipoylprotein + acetyl-CoA(4-) <=> CoA + [Dihydrolipoyllysine-residue acetyltransferase] S-acetyldihydrolipoyllysine  (intracellular)
   Genes: CKCE_0326 or CKCE_0179 or CKCE_0325 or CKCE_0327

5. succinyl-CoA:enzyme N6-(dihydrolipoyl)lysine S-succinyltransferase, EC 2.3.1.61
   dihydrolipoylprotein + succinyl-CoA(5-) <=> CoA + [Dihydrolipoyllysine-residue succinyltransferase] S-succinyldihydrolipoyllysine  (intracellular)
   Genes: CKCE_0178 or CKCE_0177 or CKCE_0179 or CKCE_0325

6. R03316, EC 1.2.4.2
   [Dihydrolipoyllysine-residue succinyltransferase] S-succinyldihydrolipoyllysine + Thiamine diphosphate <=> 3-Carboxy-1-hydroxypropyl-ThPP + Enzyme N6-(lipoyl)lysine  (intracellular)
   Genes: CKCE_0177 or CKCE_0178 or CKCE_0179 or CKCE_0325

7. R00621, EC 1.2.4.2
   2 H(+) + 2-oxoglutarate + Thiamine diphosphate <=> CO(2) + 3-Carboxy-1-hydroxypropyl-ThPP  (intracellular)
   Genes: CKCE_0177 or CKCE_0178 or CKCE_0179 or CKCE_0325

8. pyruvate:ferredoxin 2-oxidoreductase (CoA-acetylating), EC 1.2.7.-, 1.2.7.1
   H(+) + CO(2) + reduced ferredoxin + acetyl-CoA(4-) <=> CoA + oxidized ferredoxin + pyruvate  (intracellular)
   Genes: CKCE_0179 or CKCE_0325 or CKCE_0326 or CKCE_0327

9. 2-oxoglutarate:ferredoxin oxidoreductase (decarboxylating), EC 1.2.7.3
   2 H(+) + CO(2) + 2 reduced ferredoxin + succinyl-CoA(5-) <=> CoA + 2 oxidized ferredoxin + 2-oxoglutarate  (intracellular)
   Genes: CKCE_0177 or CKCE_0178 or CKCE_0179 or CKCE_0325

10. ATP:oxaloacetate carboxy-lyase (transphosphorylating;phosphoenolpyruvate-forming), EC 4.1.1.49
   CO(2) + ADP + phosphoenolpyruvate <=> ATP + oxaloacetate  (intracellular)
   Genes: CKCE_0685

11. GTP:oxaloacetate carboxy-lyase (adding GTP;phosphoenolpyruvate-forming), EC 4.1.1.32
   H(+) + oxaloacetate + GTP <=> CO(2) + GDP(2-) + phosphoenolpyruvate  (intracellular)
   Genes: CKCE_0685

12. ITP:oxaloacetate carboxy-lyase (adding ITP; phosphoenolpyruvate-forming), EC 4.1.1.32, 4.1.1.49
   H(+) + CO(2) + phosphoenolpyruvate + IDP <=> ITP(3-) + oxaloacetate  (intracellular)
   Genes: CKCE_0685

13. Succinate:CoA ligase (IDP-forming), EC 6.2.1.4
   H(+) + phosphate + IDP + succinyl-CoA(5-) <=> CoA + succinate(2-) + ITP(3-)  (intracellular)
   Genes: CKCE_0418 or CKCE_0419

14. Succinate:CoA ligase (ADP-forming), EC 6.2.1.4, 6.2.1.5
   ADP + phosphate + succinyl-CoA(5-) <=> CoA + succinate(2-) + ATP  (intracellular)
   Genes: CKCE_0418 or CKCE_0419

15. Succinate:CoA ligase (GDP-forming), EC 6.2.1.4
   H(+) + CoA + succinate(2-) + GTP <=> GDP(2-) + phosphate + succinyl-CoA(5-)  (intracellular)
   Genes: CKCE_0418 or CKCE_0419

Subsystem: Citrate cycle (TCA cycle)